Glycolysis / Gluconeogenesis in an organism or community that the file does not name
Subsystem of C_difficile (behzadk/ParaGEM), a genome-scale metabolic model of an organism or community that the file does not name. It holds 19 reactions and 33 genes.
The model file names no subsystems; reactions are grouped by the subsystem or pathway that their identifiers have in BiGG, VMH, KEGG or MetaCyc, so a group may be only a fragment of its pathway.

- D-Glycerate 2-phosphate <=> H2O + Phosphoenolpyruvate in the cytosol. Enolase (EC 4.2.1.11), encoded by CAJ70067_1.
- ADP + H+ + Phosphoenolpyruvate => ATP + Pyruvate in the cytosol. Pyruvate kinase (EC 2.7.1.40), encoded by CAJ70297_1.
- L-Lactate + Nicotinamide adenine dinucleotide <=> H+ + Nicotinamide adenine dinucleotide - reduced + Pyruvate in the cytosol. L-lactate dehydrogenase (EC 1.1.1.27), encoded by CAJ69048_1.
- ATP + H2O + Pyruvate => AMP + 2 H+ + Phosphoenolpyruvate + Phosphate in the cytosol. Phosphoenolpyruvate synthase (EC 2.7.9.2), encoded by CAJ67414_2.
- Nicotinamide adenine dinucleotide + Dihydrolipolprotein => H+ + Nicotinamide adenine dinucleotide - reduced + Lipoylprotein in the cytosol. Glycine-cleavage complex (EC 1.8.1.4), encoded by CAJ67557_1 and CAJ67563_1 and CAJ68522_1 and CAJ68523_1.
- D-Glycerate 2-phosphate <=> 3-Phospho-D-glycerate in the cytosol. Phosphoglycerate mutase (EC 5.4.2.12), encoded by CAJ68684_1 or CAJ69597_1 or CAJ70068_1.
- 3-Phospho-D-glycerate + ATP <=> 3-Phospho-D-glyceroyl phosphate + ADP in the cytosol. Phosphoglycerate kinase (EC 2.7.2.3), encoded by CAJ70070_1.
- Glyceraldehyde 3-phosphate + Nicotinamide adenine dinucleotide + Phosphate <=> 3-Phospho-D-glyceroyl phosphate + H+ + Nicotinamide adenine dinucleotide - reduced in the cytosol. Glyceraldehyde-3-phosphate dehydrogenase (EC 1.2.1.59), encoded by CAJ68637_1 or CAJ70071_1.
- D-Fructose 6-phosphate <=> Dihydroxyacetone + Glyceraldehyde 3-phosphate in the cytosol. Fructose 6-phosphate aldolase (EC 4.1.2), encoded by CAJ68995_1.
- D-Fructose 1,6-bisphosphate <=> Dihydroxyacetone phosphate + Glyceraldehyde 3-phosphate in the cytosol. Fructose-bisphosphate aldolase (EC 4.1.2.13), encoded by CAJ67224_1 or CAJ69966_1 or CAJ70028_1 or CAJ70351_1.
- Dihydroxyacetone phosphate <=> Glyceraldehyde 3-phosphate in the cytosol. Triose-phosphate isomerase (EC 5.3.1.1), encoded by CAJ70069_1.
- D-Fructose 1,6-bisphosphate + H2O => D-Fructose 6-phosphate + Phosphate in the cytosol. Fructose-bisphosphatase (EC 3.1.3.11), encoded by CAJ68045_1.
- ATP + D-Fructose 6-phosphate => ADP + D-Fructose 1,6-bisphosphate + H+ in the cytosol. Phosphofructokinase (EC 2.7.1.11), encoded by CAJ70002_1 or CAJ70298_1.
- D-Glucose 6-phosphate <=> D-Fructose 6-phosphate in the cytosol. Glucose-6-phosphate isomerase (EC 5.3.1.9), encoded by CAJ70182_1.
- D-Glucose 6-phosphate + H2O => D-Glucose + Phosphate in the cytosol. Glucose-6-phosphate phosphatase (EC 3.1.3.9), encoded by CAJ69652_1.
- ATP + D-Glucose => ADP + D-Glucose 6-phosphate + H+ in the cytosol. Hexokinase (D-glucose:ATP) (EC 2.7.1.2), encoded by CAJ68449_2 or CAJ69346_1 or CAJ69958_1.
- Glycogen + Phosphate => D-Glucose 1-phosphate in the cytosol. Glycogen phosphorylase, encoded by CAJ67718_1.
- ATP + D-Glucose 1-phosphate + H+ => ADPglucose + Diphosphate in the cytosol. Glucose-1-phosphate adenylyltransferase (EC 2.7.7.27), encoded by CAJ67715_1 or CAJ67716_1.
- ADPglucose => ADP + Glycogen + H+ in the cytosol. Glycogen synthase (ADPGlc) (EC 2.4.1.21), encoded by CAJ67717_1 or CAJ69658_1.

Genes: CAJ70067_1, CAJ68995_1, CAJ67224_1, CAJ69966_1, CAJ70028_1, CAJ70351_1, CAJ68045_1, CAJ69652_1, CAJ68637_1, CAJ70071_1, CAJ67557_1, CAJ67563_1, CAJ68522_1, CAJ68523_1, CAJ67718_1, CAJ67717_1, CAJ69658_1, CAJ67715_1, CAJ67716_1, CAJ68449_2, CAJ69346_1, CAJ69958_1, CAJ69048_1, CAJ70002_1, CAJ70298_1, CAJ70182_1, CAJ70070_1, CAJ68684_1, CAJ69597_1, CAJ70068_1, CAJ67414_2, CAJ70297_1, CAJ70069_1